SRR9206453.asm1 (Gibbons-Lab/2021_microbiome_course_data): Nucleotide Metabolism
Organism: an organism or community that the file does not name
46 reactions and 18 genes.
The model file names no subsystems; reactions are grouped by the subsystem or pathway that their identifiers have in BiGG, VMH, KEGG or MetaCyc, so a group may be only a fragment of its pathway.

1. Adenylate kinase (Inorganic triphosphate) (ADK2), EC 2.7.4.3
   AMP + Inorganic triphosphate <-> ADP + Diphosphate  (cytosol)
   Genes: k141_43_351
   MetaNetX MNXR95451

2. Adenylate kinase (Inorganic triphosphate) (ADK2_1)
   AMP + Inorganic triphosphate <-> ADP + Diphosphate  (cytosol)
   Genes: k141_43_351

3. NCAIR synthetase and NCAIR mutase (AIRC4)
   5-amino-1-(5-phospho-D-ribosyl)imidazole + ATP + Bicarbonate -> 5-amino-1-(5-phospho-D-ribosyl)imidazole-4-carboxylate + ADP + H+ + Phosphate  (cytosol)
   Genes: k141_13_13 and k141_13_14

4. Aspartate carbamoyltransferase (ASPCT_2)
   L-Aspartate + Carbamoyl phosphate -> N-Carbamoyl-L-aspartate + H+ + Phosphate  (cytosol)
   Genes: k141_0_3

5. DTTP cytidine 5'-phosphotransferase (CDDTPP)
   Cytidine + DTTP <-> CMP + DTDP + H+  (cytosol)
   Genes: k141_39_32

6. CMP deaminase (CMPDAi), EC 3.5.4.12
   CMP + H2O + H+ -> Ammonium + UMP  (cytosol)
   Genes: k141_31_27
   MetaNetX MNXR96803

7. CTP synthase  NH3 (CTPS1), EC 6.3.4.2
   ATP + Ammonium + UTP -> ADP + CTP + 2 H+ + Phosphate  (cytosol)
   Genes: k141_9_67
   Rhea 16597, 16598; KEGG R00571; MetaNetX MNXR96944

8. Cytidine kinase (ATP) (CYTDK1_1)
   ATP + Cytidine -> ADP + CMP + H+  (cytosol)
   Genes: k141_39_32

9. Cytidine kinase (GTP) (CYTDK2_1)
   Cytidine + GTP -> CMP + GDP + H+  (cytosol)
   Genes: k141_39_32

10. Cytidylate kinase (dCMP,dGTP) (CYTK11_1)
   Cytidine + DGTP <-> CMP + DGDP + H+  (cytosol)
   Genes: k141_39_32

11. DATP cytidine 5'-phosphotransferase (DACTPP)
   Cytidine + DATP -> CMP + DADP + H+  (cytosol)
   Genes: k141_39_32

12. Deoxyadenosine kinase (DADNK_1)
   ATP + Deoxyadenosine -> ADP + DAMP + H+  (cytosol)
   Genes: k141_9_38

13. DATP uridine 5'-phosphotransferase (DAUPP)
   DATP + Uridine -> DADP + UMP + H+  (cytosol)
   Genes: k141_39_32

14. DCTP cytidine 5'-phosphotransferase (DCPP)
   Cytidine + DCTP -> CMP + DCDP + H+  (cytosol)
   Genes: k141_39_32

15. ATP deoxyguanosine 5'-phosphotransferase (DGNSK_1)
   ATP + Deoxyguanosine -> ADP + DGMP + H+  (cytosol)
   Genes: k141_9_38

16. DGTP uridine 5'-phosphotransferase (DGUPP)
   DGTP + Uridine -> DGDP + UMP + H+  (cytosol)
   Genes: k141_39_32

17. Dihydoorotic acid dehydrogenase NAD (DHORD6)
   (S)-Dihydroorotate + Nicotinamide adenine dinucleotide -> H+ + Nicotinamide adenine dinucleotide - reduced + Orotate  (cytosol)
   Genes: k141_0_150 or (k141_0_8 and k141_0_9)

18. DTTP uridine 5'-phosphotransferase (DTUPP)
   DTTP + Uridine -> DTDP + UMP + H+  (cytosol)
   Genes: k141_39_32

19. DUTP cytidine 5'-phosphotransferase (DUCYTP)
   Cytidine + DUTP -> CMP + DUDP + H+  (cytosol)
   Genes: k141_39_32

20. DUTP uridine 5'-phosphotransferase (DUUPP)
   DUTP + Uridine -> DUDP + UMP + H+  (cytosol)
   Genes: k141_39_32

21. Glutamyl-tRNA synthetase (GLUTRS_3)
   ATP + L-Glutamate + TRNA (Glu) -> AMP + L-Glutamyl-tRNA(Glu) + Diphosphate  (cytosol)
   Genes: k141_11_4

22. 5-Methylcytosine aminohydrolase (MCSNAH), EC 3.5.4.1
   5-Methylcytosine + H2O + H+ -> Ammonium + Thymine  (cytosol)
   Genes: k141_52_35
   Rhea 30759, 30760; KEGG R01411; MetaNetX MNXR101425

23. Nucleoside triphosphate pyrophosphorylase (ditp) (NTPP10_1)
   DITP(4-) + H2O -> DIMP C10H12N4O7P + Diphosphate + H+  (cytosol)
   Genes: k141_36_102

24. Nucleoside triphosphate pyrophosphorylase (xtp) (NTPP11_1)
   H2O + XTP -> Diphosphate + Xanthosine 5'-phosphate + H+  (cytosol)
   Genes: k141_36_102

25. Nucleoside triphosphate pyrophosphorylase (dgtp) (NTPP1_1)
   DGTP + H2O -> DGMP + Diphosphate + H+  (cytosol)
   Genes: k141_36_102

26. Nucleoside triphosphate pyrophosphorylase (gtp) (NTPP2_1)
   GTP + H2O -> GMP + Diphosphate + H+  (cytosol)
   Genes: k141_36_102

27. Nucleoside triphosphate pyrophosphorylase (utp) (NTPP8_1)
   H2O + UTP -> Diphosphate + UMP + H+  (cytosol)
   Genes: k141_36_102

28. Nucleoside triphosphate pyrophosphorylase (itp) (NTPP9_1)
   H2O + ITP -> IMP + Diphosphate + H+  (cytosol)
   Genes: k141_36_102

29. Purine-nucleoside phosphorylase (Adenosine) (PUNP1_1)
   Adenosine + Phosphate <-> Adenine + Alpha-D-Ribose 1-phosphate  (cytosol)
   Genes: k141_57_23

30. Purine-nucleoside phosphorylase (Deoxyadenosine) (PUNP2_1)
   Deoxyadenosine + Phosphate <-> 2-Deoxy-D-ribose 1-phosphate + Adenine  (cytosol)
   Genes: k141_57_23

31. Deoxyuridine phosphorylase (DURIPP_1)
   Deoxyuridine + Phosphate <-> 2-Deoxy-D-ribose 1-phosphate + Uracil  (cytosol)
   Genes: k141_57_23

32. Purine-nucleoside phosphorylase (Deoxyguanosine) (PUNP4_1)
   Deoxyguanosine + Phosphate <-> 2-Deoxy-D-ribose 1-phosphate + Guanine  (cytosol)
   Genes: k141_57_23

33. Purine-nucleoside phosphorylase (Deoxyinosine) (PUNP6_1)
   Deoxyinosine + Phosphate <-> 2-Deoxy-D-ribose 1-phosphate + Hypoxanthine  (cytosol)
   Genes: k141_57_23

34. Purine-nucleoside phosphorylase (Inosine) (PUNP5_1)
   Inosine + Phosphate <-> Hypoxanthine + Alpha-D-Ribose 1-phosphate  (cytosol)
   Genes: k141_57_23

35. Purine-nucleoside phosphorylase (Xanthosine) (PUNP7_1)
   Phosphate + Xanthosine <-> Alpha-D-Ribose 1-phosphate + Xanthine  (cytosol)
   Genes: k141_57_23

36. Purine-nucleoside phosphorylase (Guanosine) (PUNP3_1)
   Guanosine + Phosphate -> Guanine + Alpha-D-Ribose 1-phosphate  (cytosol)
   Genes: k141_57_23

37. Thymidine kinase (ATP:thymidine) (TMDK1_1)
   ATP + Thymidine -> ADP + DTMP + H+  (cytosol)
   Genes: k141_43_98

38. UTP cytidine 5'-phosphotransferase (UCPP)
   Cytidine + UTP -> CMP + UDP + H+  (cytosol)
   Genes: k141_39_32

39. DCTP uridine 5'-phosphotransferase (UDCTPP)
   DCTP + Uridine -> DCDP + UMP + H+  (cytosol)
   Genes: k141_39_32

40. UTP uridine 5'-phosphotransferase (UDUPP)
   Uridine + UTP -> UDP + UMP + H+  (cytosol)
   Genes: k141_39_32

41. Uridine kinase (ATP:Uridine) (URIK1_1)
   ATP + Uridine -> ADP + UMP + H+  (cytosol)
   Genes: k141_39_32

42. Uridine kinase (GTP:Uridine) (URIK2_1)
   GTP + Uridine -> GDP + UMP + H+  (cytosol)
   Genes: k141_39_32

43. Uridine kinase (ITP:Uridine) (URIK3_1)
   ITP + Uridine -> IDP + UMP + H+  (cytosol)
   Genes: k141_39_32

44. ITP cytidine 5'-phosphotransferase (UUPP)
   Cytidine + ITP -> CMP + IDP + H+  (cytosol)
   Genes: k141_43_43

45. Deoxyuridine kinase (ATP:Deoxyuridine) (DURIK1_1)
   ATP + Deoxyuridine -> ADP + DUMP + H+  (cytosol)
   Genes: k141_43_98

46. 5'-nucleotidase (dUMP) (NTD1_1)
   DUMP + H2O -> Deoxyuridine + Phosphate  (cytosol)
   Genes: k141_43_344 or k141_43_98

Genes: k141_43_351, k141_13_13, k141_13_14, k141_0_3, k141_39_32, k141_31_27, k141_9_67, k141_9_38, k141_0_150, k141_0_8, k141_0_9, k141_43_98, k141_57_23, k141_11_4, k141_52_35, k141_43_344, k141_36_102, k141_43_43